Cardiolipin Biosynthesis CL(a-13:0/a-15:0/i-13:0/i-15:0) (SMP0044102, PW045006)

Organism: Homo sapiens
Category: Disease

Steps:
1. NADH + Dihydroxyacetone phosphate + Hydrogen Ion => NAD + Glycerol 3-phosphate; catalysed by Glycerol-3-phosphate dehydrogenase [NAD(+)], cytoplasmic (GPD1)
2. Anteisotridecanoyl-CoA + Glycerol 3-phosphate => Coenzyme A + LPA(a-13:0/0:0); catalysed by Glycerol-3-phosphate acyltransferase 1, mitochondrial (GPAM)
3. Anteisopentadecanoyl-CoA + LPA(a-13:0/0:0) => Coenzyme A + PA(a-13:0/a-15:0); catalysed by 1-acyl-sn-glycerol-3-phosphate acyltransferase epsilon (AGPAT5)
4. Cytidine triphosphate + PA(a-13:0/a-15:0) => CDP-DG(a-13:0/a-15:0) + Pyrophosphate; catalysed by Phosphatidate cytidylyltransferase 2 (CDS2); EC 2.7.7.41
5. CDP-DG(a-13:0/a-15:0) + Glycerol 3-phosphate => Cytidine monophosphate + PGP(a-13:0/a-15:0); catalysed by CDP-diacylglycerol--glycerol-3-phosphate 3-phosphatidyltransferase, mitochondrial (PGS1); EC 2.7.8.5
6. Water + PGP(a-13:0/a-15:0) => PG(a-13:0/a-15:0) + Phosphate; catalysed by Phosphatidylglycerophosphatase and protein-tyrosine phosphatase 1 (PTPMT1)
7. PG(a-13:0/a-15:0) + CDP-DG(i-13:0/i-15:0) => Cytidine monophosphate + CL(a-13:0/a-15:0/i-13:0/i-15:0); catalysed by Cardiolipin synthase (CRLS1)

Linked pathways:
Glycolysis via Dihydroxyacetone phosphate

Proteins:
Phosphatidate cytidylyltransferase 2 (CDS2, O95674); Cardiolipin synthase (CRLS1, Q9UJA2); CDP-diacylglycerol--glycerol-3-phosphate 3-phosphatidyltransferase, mitochondrial (PGS1, Q32NB8); Glycerol-3-phosphate acyltransferase 1, mitochondrial (GPAM, Q9HCL2); Glycerol-3-phosphate dehydrogenase [NAD(+)], cytoplasmic (GPD1, P21695); Phosphatidylglycerophosphatase and protein-tyrosine phosphatase 1 (PTPMT1, Q8WUK0); 1-acyl-sn-glycerol-3-phosphate acyltransferase epsilon (AGPAT5, Q9NUQ2)

Metabolites:
Anteisopentadecanoyl-CoA; Anteisotridecanoyl-CoA; CDP-DG(a-13:0/a-15:0); CDP-DG(i-13:0/i-15:0); CL(a-13:0/a-15:0/i-13:0/i-15:0); Coenzyme A; Cytidine monophosphate; Cytidine triphosphate; Dihydroxyacetone phosphate; Glycerol 3-phosphate; Hydrogen Ion; LPA(a-13:0/0:0); NAD; NADH; PA(a-13:0/a-15:0); PG(a-13:0/a-15:0); PGP(a-13:0/a-15:0); Phosphate; Pyrophosphate; Water

Summary:
Cardiolipin (CL) is an important component of the inner mitochondrial membrane where it constitutes about 20% of the total lipid composition. It is essential for the optimal function of numerous enzymes that are involved in mitochondrial energy metabolism. (Wikipedia) Cardiolipin biosynthesis occurs mainly in the mitochondria, but there also exists an alternative synthesis route for CDP-diacylglycerol that takes place in the endoplasmic reticulum. This second route may supplement this pathway. All membrane-localized enzymes are coloured dark green in the image. First, dihydroxyacetone phosphate (or glycerone phosphate) from glycolysis is used by the cytosolic enzyme glycerol-3-phosphate dehydrogenase [NAD(+)] to synthesize sn-glycerol 3-phosphate. Second, the mitochondrial outer membrane enzyme glycerol-3-phosphate acyltransferase esterifies an acyl-group to the sn-1 position of sn-glycerol 3-phosphate to form 1-acyl-sn-glycerol 3-phosphate (lysophosphatidic acid or LPA). Third, the enzyme 1-acyl-sn-glycerol-3-phosphate acyltransferase converts LPA into phosphatidic acid (PA or 1,2-diacyl-sn-glycerol 3-phosphate) by esterifying an acyl-group to the sn-2 position of the glycerol backbone. PA is then transferred to the inner mitochondrial membrane to continue cardiolipin synthesis. Fourth, magnesium-dependent phosphatidate cytidylyltransferase catalyzes the conversion of PA into CDP-diacylglycerol. Fifth, CDP-diacylglycerol--glycerol-3-phosphate 3-phosphatidyltransferase synthesizes phosphatidylglycerophosphate (PGP). Sixth, phosphatidylglycerophosphatase and protein-tyrosine phosphatase dephosphorylates PGP to form phosphatidylglycerol (PG). Last, cardiolipin synthase catalyzes the synthesis of cardiolipin by transferring a phosphatidyl group from a second CDP-diacylglycerol to PG. It requires a divalent metal cation cofactor. Newly synthesized cardiolipins undergo remodeling, a process carried out by the enzyme tafazzin. A mutated tafazzin gene disrupts this post-synthetic remodeling and causes Barth syndrome (BTHS), an X-linked human disease (PMID: 16973164). BTHS patients seem to lack acyl specificity and consequently, many potential cardiolipin species can exist (PMID: 16226238).

References:
PMID 16678169, PMID 21173190, PMID 22409430, PMID 18238778, PMID 16460752, PMID 24549054, PMID 7772607, PMID 14702039, PMID 17974005